A KEGG organism pathway
Organism: Campylobacter jejuni subsp. jejuni 35925B2 (Prokaryotes > Bacteria > Campylobacterota > Campylobacter)
The steps and any description are KEGG's general ones. This genome's genes are matched to them by orthology.

Reaction sequence 1:
(1) Nitrate => Nitrite. Nitrite + Acceptor + H2O <=> Nitrate + Reduced acceptor (R00798, EC 1.7.99.-). Catalysed by nitrate reductase (cytochrome): napA (UC78_0743); nitrate reductase (cytochrome), electron transfer subunit: napB (UC78_0746). Alternatively: 2 Ferrocytochrome + Nitrate <=> 2 Ferricytochrome + Nitrite + H2O (R03071, EC 1.9.6.1). Catalysed by nitrate reductase (cytochrome): napA.
(2) Nitrite => Ammonia. Ammonia + 2 H2O + 6 Ferricytochrome c <=> Nitrite + 6 Ferrocytochrome c + 6 H+ (R05712, EC 1.7.2.2). Catalysed by nitrite reductase (cytochrome c-552): nrfA (UC78_1302); cytochrome c nitrite reductase small subunit: nrfH (UC78_1303).

Further reactions:
  Ammonia => L-Glutamine. ATP + L-Glutamate + Ammonia <=> ADP + Orthophosphate + L-Glutamine (R00253, EC 6.3.1.2). Catalysed by glutamine synthetase: glnA (UC78_0674).
  L-Glutamate <=> Ammonia. L-Glutamate + NADP+ + H2O <=> 2-Oxoglutarate + Ammonia + NADPH + H+ (R00248, EC 1.4.1.13). Catalysed by glutamate synthase (NADPH) large chain: gltB_1 (UC78_0007); glutamate synthase (NADPH) small chain: gltB_2 (UC78_0008).
  L-Glutamine => L-Glutamate. 2 L-Glutamate + NADP+ <=> L-Glutamine + 2-Oxoglutarate + NADPH + H+ (R00114, EC 1.4.1.13). Catalysed by glutamate synthase (NADPH) large chain: gltB_1; glutamate synthase (NADPH) small chain: gltB_2.
  CO2 => HCO3-. HCO3- + H+ <=> CO2 + H2O (R10092, EC 4.2.1.1). Catalysed by carbonic anhydrase: cynT (UC78_0226).
  2-Nitropropane => Nitrite. Ethylnitronate + Oxygen + Reduced FMN <=> Acetaldehyde + Nitrite + FMN + H2O (R00025, EC 1.13.12.16). Catalysed by nitronate monooxygenase: UC78_1221.
  Nitrile => Ammonia. Nitrile + 2 H2O <=> Carboxylate + Ammonia (R00540, EC 3.5.5.1). Catalysed by nitrilase: UC78_1013.

The pathway described above: Nitrogen metabolism - Campylobacter jejuni subsp. jejuni 35925B2
KEGG pathway cjq00910
Class: Metabolism > Energy metabolism

Modules complete in this genome:
  Dissimilatory nitrate reduction, nitrate => ammonia (M00530)
